P2_E7 (Mvgnu/glyclact): Methylglyoxal Metabolism
Organism: an organism or community that the file does not name
7 reactions and 12 genes.
The model file names no subsystems; reactions are grouped by the subsystem or pathway that their identifiers have in BiGG, VMH, KEGG or MetaCyc, so a group may be only a fragment of its pathway.

1. Aminoacetone:oxygen oxidoreductase(deaminating)(flavin-containing), EC 1.4.3.21, 1.4.3.4, 1.4.3.6
   Aminoacetone + H2O + O2 => Hydrogen peroxide + Methylglyoxal + Ammonium  (cytosol)
   Genes: HLNFMLOO_02729 or HLNFMLOO_02730
   Rhea 28186, 28187; KEGG R02529; MetaNetX MNXR95149

2. Aldose reductase (methylglyoxal), EC 1.1.1.-
   H+ + Methylglyoxal + NADPH => Acetol cytosol + NADP+  (cytosol)
   Genes: HLNFMLOO_02100 or HLNFMLOO_02874 or HLNFMLOO_03895
   Rhea 27986, 27987; KEGG R02528; MetaNetX MNXR95788

3. L-Lactaldehyde:NADP+ 1-oxidoreductase, EC 1.1.1.283, 1.2.1.49
   H+ + Methylglyoxal + NADPH => L-Lactaldehyde + NADP+  (cytosol)
   Genes: HLNFMLOO_04037
   Rhea 21748, 21749; KEGG R02260; MetaNetX MNXR101010

4. Lactoylglutathione lyase, EC 4.4.1.5
   Reduced glutathione + Methylglyoxal => (R)-S-Lactoylglutathione  (cytosol)
   Genes: HLNFMLOO_01827 or HLNFMLOO_02107
   Rhea 19069, 19070; KEGG R02530; MetaNetX MNXR100355

5. Hydroxyacylglutathione hydrolase, EC 3.1.2.6
   H2O + (R)-S-Lactoylglutathione => Reduced glutathione + H+ + D-Lactate  (cytosol)
   Genes: HLNFMLOO_02107 or HLNFMLOO_02962 or HLNFMLOO_03000 or HLNFMLOO_05039
   Rhea 25245, 25246; KEGG R01736; MetaNetX MNXR100353

6. Lacaldehyde reductase (R-propane-1,2-diol forming), EC 1.1.1.77
   H+ + D-Lactaldehyde + NADH <=> (R)-Propane-1,2-diol + NAD+  (cytosol)
   Rhea 23872, 23873; KEGG R03080; MetaNetX MNXR95713

7. Methylglyoxal synthase, EC 4.2.3.3
   Dihydroxyacetone phosphate => Methylglyoxal + Phosphate  (cytosol)
   Genes: HLNFMLOO_04236 (can also be spontaneous)
   Rhea 17937, 17938; KEGG R01016; MetaNetX MNXR101551